One subsystem of Bifidobacterium_longum_NCC2705_SEED_model (yw595/SEED), a genome-scale metabolic model of Bifidobacterium longum NCC2705: 4 reactions and 3 genes.

1. Acetyl-CoA:orthophosphate acetyltransferase, EC 2.3.1.8
   Phosphate + Acetyl-CoA + H+ ⇌ CoA + Acetylphosphate  (cytosol)
   Genes: peg.909

2. ATP:(d)GMP phosphotransferase, EC 2.7.4.8
   ATP + dGMP ⇌ ADP + dGDP  (cytosol)
   Genes: peg.69

3. ATP:(d)GMP phosphotransferase, EC 2.7.4.8
   ATP + GMP ⇌ ADP + GDP  (cytosol)
   Genes: peg.69

4. D-Glyceraldehyde-3-phosphate ketol-isomerase, EC 5.3.1.1
   Glyceraldehyde3-phosphate ⇌ Glycerone-phosphate  (cytosol)
   Genes: peg.658

Subsystem: MLST